Porphyrin and chlorophyll metabolism in Desulfovibrio vulgaris (strain RCH1)
Subsystem of Path2Models BMID000000142578, a genome-scale metabolic model of Desulfovibrio vulgaris (strain RCH1). It holds 39 reactions and 29 genes.
The model assigns no subsystems; reactions are grouped by the KEGG pathway of their KEGG reaction, so a group may be only a fragment of its pathway. Arrows are two-way because the pipeline did not curate directions.

1. protoheme IX farnesyltransferase (MNXR55622_i), EC 2.5.1.-
   H2O + heme b + Farnesyl diphosphate <=> diphosphate(3-) + ferroheme o  (intracellular)
   Genes: Deval_1492

2. L-glutamate:tRNA(Glu) ligase (AMP-forming) (MNXR48752_i), EC 6.1.1.17, 6.1.1.24
   ATP + L-glutamate + tRNA(Glu) <=> diphosphate(3-) + AMP + L-glutamyl-tRNA(Glu)  (intracellular)
   Genes: Deval_1601 or Deval_2353

3. L-glutamate-semialdehyde: NADP+ oxidoreductase(L-glutamyl-tRNA(Glu)-forming) (MNXR48203_i), EC 1.2.1.70
   H(+) + NADPH + L-glutamyl-tRNA(Glu) <=> (S)-4-amino-5-oxopentanoic acid zwitterion + NADP(+) + tRNA(Glu)  (intracellular)
   Genes: Deval_1830

4. (S)-4-Amino-5-oxopentanoate 4,5-aminomutase (MNXR2422_i), EC 5.4.3.8
   5-aminolevulinate <=> (S)-4-amino-5-oxopentanoic acid zwitterion  (intracellular)
   Genes: Deval_2925

5. R05222 (MNXR356_i), EC 2.7.7.62
   H(+) + GTP + adenosylcobinamide phosphate(1-) <=> diphosphate(3-) + adenosylcobinamide-GDP  (intracellular)
   Genes: Deval_0932

6. R05223 (MNXR496_i), EC 2.7.8.26
   H(+) + GMP(3-) + adenosylcobalamin <=> adenosylcobinamide-GDP + alpha-ribazole  (intracellular)
   Genes: Deval_0844

7. porphobilinogen:(4-[2-carboxyethyl]-3-[carboxymethyl]pyrrol-2-yl)methyltransferase (hydrolysing) (MNXR2980_i), EC 2.5.1.61, 4.2.1.24, 4.3.1.8
   H2O + 4 porphobilinogen(1-) <=> 4 NH4(+) + preuroporphyrinogen(8-)  (intracellular)
   Genes: Deval_1416

8. Hydroxymethylbilane hydro-lyase(cyclizing) (MNXR5287_i), EC 4.2.1.75
   H2O + uroporphyrinogen III(8-) <=> preuroporphyrinogen(8-)  (intracellular)
   Genes: Deval_0675

9. 5-aminolevulinate hydro-lyase (adding 5-aminolevulinate and cyclizing; porphobilinogen-forming) (MNXR4380_i), EC 4.2.1.24
   H(+) + 2 H2O + porphobilinogen(1-) <=> 2 5-aminolevulinate  (intracellular)
   Genes: Deval_0786

10. S-Adenosyl-L-methionine:uroporphyrin-III C-methyltransferase (MNXR55914_i), EC 4.99.1.4
   H(+) + 2 H(+) + siroheme <=> Fe(2+) + sirohydrochlorin  (intracellular)
   Genes: Deval_1828

11. Fe(II):oxygen oxidoreductase (MNXR2250_i), EC 1.16.3.1
   4 H(+) + 4 Fe(2+) + dioxygen <=> 4 Fe(3+) + 2 H2O  (intracellular)
   Genes: Deval_1726

12. S-Adenosyl-L-methionine:uroporphyrin-III C-methyltransferase (MNXR32398_i), EC 1.3.1.76, 2.1.1.107
   H(+) + NADH(2-) + sirohydrochlorin <=> NAD(+) + dihydrosirohydrochlorin  (intracellular)
   Genes: Deval_1828

13. S-adenosyl-L-methionine:uroporphyrin-III C-methyltransferase (MNXR32574_i), EC 2.1.1.107
   H(+) + 2 S-adenosyl-L-homocysteine + dihydrosirohydrochlorin <=> 2 S-adenosyl-L-methionine + uroporphyrinogen III(8-)  (intracellular)
   Genes: Deval_0675

14. coproporphyrinogen-III:S-adenosyl-L-methionine oxidoreductase(decarboxylating) (MNXR1273_i), EC 1.3.99.22
   2 CO(2) + 2 5'-deoxyadenosine + protoporphyrinogen(2-) + 2 L-methionine zwitterion <=> 2 S-adenosyl-L-methionine + coproporphyrinogen III(4-)  (intracellular)
   Genes: Deval_2825

15. S-adenosyl-L-methionine:cobalt-factor-II C20-methyltransferase (MNXR59918_i), EC 2.1.1.151
   H(+) + S-adenosyl-L-homocysteine + cobalt-factor III <=> S-adenosyl-L-methionine + cobalt-sirohydrochlorin  (intracellular)
   Genes: Deval_0591

16. R05809 (MNXR30917_i), EC 2.1.1.131
   S-adenosyl-L-homocysteine + cobalt-precorrin 4 <=> S-adenosyl-L-methionine + cobalt-precorrin 3  (intracellular)
   Genes: Deval_2927

17. cobalt-precorrin-4 methyltransferase (MNXR30918_i), EC 2.1.1.133
   H(+) + S-adenosyl-L-homocysteine + cobalt-precorrin 5 <=> S-adenosyl-L-methionine + cobalt-precorrin 4  (intracellular)
   Genes: Deval_2538

18. S-adenosyl-L-methionine:precorrin-4 C20-methyltransferase (MNXR32098_i), EC 2.1.1.130
   H(+) + precorrin-3A(7-) + S-adenosyl-L-homocysteine <=> S-adenosyl-L-methionine + dihydrosirohydrochlorin  (intracellular)
   Genes: Deval_0591

19. S-adenosyl-L-methionine:precorrin-3B C17-methyltransferase (MNXR4114_i), EC 2.1.1.131
   2 H(+) + precorrin-4(8-) + S-adenosyl-L-homocysteine <=> precorrin-3B(7-) + S-adenosyl-L-methionine  (intracellular)
   Genes: Deval_2927

20. S-adenosyl-L-methionine:precorrin-4 C11 methyltransferase (MNXR4113_i), EC 2.1.1.133
   H(+) + precorrin-5(8-) + S-adenosyl-L-homocysteine <=> precorrin-4(8-) + S-adenosyl-L-methionine  (intracellular)
   Genes: Deval_2538

21. S-Adenosyl-L-methionine:1-precorrin-6Y C5,15-methyltransferase (C-12-decarboxylating) (MNXR32100_i), EC 2.1.1.132
   2 H(+) + CO(2) + precorrin-8X(7-) + 2 S-adenosyl-L-homocysteine <=> 2 S-adenosyl-L-methionine + precorrin-6B  (intracellular)
   Genes: Deval_2539

22. S-adenosyl-L-methionine:cobalt-precorrin-5B (C1)-methyltransferase (MNXR60511_i), EC 2.1.1.195
   2 H(+) + S-adenosyl-L-homocysteine + cobalt-precorrin-6A <=> S-adenosyl-L-methionine + Cobalt-precorrin 5B  (intracellular)
   Genes: Deval_2541

23. cobalt-precorrin 5A acylhydrolase (MNXR60510_i), EC 3.7.1.12
   H(+) + acetaldehyde + Cobalt-precorrin 5B <=> 2 H(+) + H2O + cobalt-precorrin 5  (intracellular)
   Genes: Deval_2926

24. sirohydrochlorin cobalt-lyase (MNXR59917_i), EC 4.99.1.3
   H(+) + cobalt-sirohydrochlorin <=> Co(2+) + sirohydrochlorin  (intracellular)
   Genes: Deval_0595 or Deval_1260

25. hydrogenobyrinic-acid-a,c-diamide:cobalt cobalt-ligase (ADP-forming) (MNXR55153_i), EC 6.6.1.2
   H2O + ATP + Co(2+) + hydrogenobyrinate a,c-diamide <=> 3 H(+) + ADP + phosphate + cob(II)yrinic acid a,c diamide(4-)  (intracellular)
   Genes: Deval_1894

26. cobyrinate:L-glutamine amido-ligase (ADP-forming) (MNXR36227_i), EC 6.3.5.11
   2 H(+) + 2 ADP + 2 L-glutamate + 2 phosphate + cob(II)yrinic acid a,c diamide(4-) <=> cob(II)yrinate(6-) + 2 H2O + 2 ATP + 2 L-glutamine zwitterion  (intracellular)
   Genes: Deval_0367 or Deval_2850

27. R05814 (MNXR55166_i), EC 5.4.1.2
   cob(II)yrinate(6-) <=> cobalt-precorrin-8X  (intracellular)
   Genes: Deval_2851

28. R05224 (MNXR36169_i), EC 6.3.5.9
   2 H2O + 2 ATP + 2 L-glutamine zwitterion + hydrogenobyrinate <=> 2 H(+) + 2 ADP + 2 L-glutamate + 2 phosphate + hydrogenobyrinate a,c-diamide  (intracellular)
   Genes: Deval_0367 or Deval_2850

29. R05225 (MNXR36170_i), EC 6.3.5.10
   4 H(+) + 4 ADP + adenosylcobyrate + 4 L-glutamate + 4 phosphate <=> adenosylcob(III)yrinate a,c-diamide + 4 H2O + 4 ATP + 4 L-glutamine zwitterion  (intracellular)
   Genes: Deval_0750

30. ATP:cob(I)yrinic acid-a,c-diamide Cobeta-adenosyltransferase (MNXR55175_i), EC 2.5.1.17
   H(+) + ATP + Cob(I)yrinate a,c diamide <=> adenosylcob(III)yrinate a,c-diamide + triphosphate(4-)  (intracellular)
   Genes: Deval_1882

31. ATP:cobinamide Cobeta-adenosyltransferase (MNXR1053_i), EC 2.5.1.17
   H(+) + cob(I)inamide + ATP <=> triphosphate(4-) + adenosylcobinamide  (intracellular)
   Genes: Deval_1882

32. R05221 (MNXR495_i), EC 2.7.1.156
   H(+) + ADP + adenosylcobinamide phosphate(1-) <=> ATP + adenosylcobinamide  (intracellular)
   Genes: Deval_0932

33. R06558 (MNXR60183_i), EC 2.7.1.156
   H(+) + GTP + adenosylcobinamide <=> H(+) + GDP(2-) + adenosylcobinamide phosphate(1-)  (intracellular)
   Genes: Deval_0932

34. adenosylcobyric acid:(R)-1-aminopropan-2-yl phosphate ligase (MNXR469_i), EC 6.3.1.10
   H(+) + ADP + adenosylcobinamide phosphate(1-) + phosphate <=> (R)-1-ammoniopropan-2-yl phosphate(1-) + ATP + adenosylcobyrate  (intracellular)
   Genes: Deval_2083

35. adenosylcobyric acid:(R)-1-aminopropan-2-ol ligase (ADP-forming) (MNXR468_i), EC 6.3.1.10
   H(+) + adenosylcobinamide + ADP + phosphate <=> (2R)-2-hydroxypropylammonium + ATP + adenosylcobyrate  (intracellular)
   Genes: Deval_2083

36. adenosylcobinamide amidohydrolase (MNXR494_i), EC 3.5.1.90
   H2O + adenosylcobinamide <=> (2R)-2-hydroxypropylammonium + adenosylcobyrate  (intracellular)
   Genes: Deval_2083

37. Coproporphyrinogen:oxygen oxidoreductase(decarboxylating) (MNXR1272_i), EC 1.3.3.3
   2 H(+) + dioxygen + coproporphyrinogen III(4-) <=> 2 CO(2) + 2 H2O + protoporphyrinogen(2-)  (intracellular)
   Genes: Deval_2825

38. Precorrin 8X 11,12-methylmutase (MNXR32101_i), EC 5.4.1.2
   H(+) + precorrin-8X(7-) <=> hydrogenobyrinate  (intracellular)
   Genes: Deval_2851

39. Nicotinate-nucleotide:dimethylbenzimidazole phospho-D-ribosyltransferase (MNXR3837_i), EC 2.4.2.21
   H(+) + alpha-ribazole 5'-phosphate(2-) + nicotinate <=> 5,6-dimethylbenzimidazole + nicotinate beta-D-ribonucleotide  (intracellular)
   Genes: Deval_3032

Genes: Deval_2825, Deval_1492, Deval_1726, Deval_0675, Deval_1416, Deval_0786, Deval_2925, Deval_1830, Deval_1601, Deval_2353, Deval_1828, Deval_0595, Deval_1260, Deval_0591, Deval_2927, Deval_2538, Deval_2851, Deval_0367, Deval_2850, Deval_1894, Deval_1882, Deval_0750, Deval_0932, Deval_0844, Deval_3032, Deval_2083, Deval_2539, Deval_2926, Deval_2541